Pentose and glucuronate interconversions in Enterococcus faecium EnGen0319
Subsystem of AGORA2 Enterococcus faecium EnGen0319, a genome-scale metabolic model of Enterococcus faecium EnGen0319, version 2.01. It holds 23 reactions and 34 genes.

1. D-Arabinonate hydro-lyase (ABNTHL)
   D-Arabinonate <-> 2-Dehydro-3-deoxy-D-xylonate + H2O  (cytosol)
   Genes: WP_002287570.1

2. L-arabinitol:NADP oxidoreductase (ABTOXy), EC 1.1.1.21
   L-arabinitol + NADP+ <-> L-arabinose + H+ + NADPH  (cytosol)
   Genes: UKK_RS18460

3. L-arabinose isomerase (ARAI), EC 5.3.1.4
   L-arabinose <-> L-Ribulose  (cytosol)
   Genes: (araA or UKK_RS11150) or (manA or UKK_RS11225)

4. altronate hydrolase (ALTRH), EC 4.2.1.7
   D-Altronate -> 2-Dehydro-3-deoxy-D-gluconate + H2O  (cytosol)
   Genes: E6A31_RS12030

5. 2-dehydro-3-deoxygluconokinase (DDGLK), EC 2.7.1.178, 2.7.1.45
   2-Dehydro-3-deoxy-D-gluconate + ATP -> 2-Dehydro-3-deoxy-D-gluconate 6-phosphate + ADP + H+  (cytosol)
   Genes: UKK_RS18500

6. 2-deoxy-D-gluconate 3-dehydrogenase (DGC3D2)
   2-Dehydro-3-deoxy-D-gluconate + NAD+ <-> 2,5-Diketo-3-deoxy-D-gluconate + H+ + NADH  (cytosol)
   Genes: UKK_RS05090

7. 2-deoxy-D-gluconate 3-dehydrogenase (DOGDH)
   2-Deoxy-D-gluconate + NAD+ <-> 3-Dehydro-2-deoxy-D-gluconate + H+ + NADH  (cytosol)
   Genes: UKK_RS05090

8. GDP-L-galactose phosphorylase (GDPGALP)
   phosphate + GDP-L-galactose <-> D-galactopyranose 1-phosphate + GDP + H+  (cytosol)
   Genes: WP_002294414.1

9. D-Gluconate:NAD+ 5-oxidoreductase (GLCNOR)
   D-gluconate + NAD+ <-> 5-Dehydro-D-gluconate + H+ + NADH  (cytosol)
   Genes: E6A31_RS01095

10. D-Galactono-1,4-lactone hydroxyacylhydrolase (GLHAH)
   gamma-D-Galactonolactone + H2O <-> D-Galactonate + H+  (cytosol)
   Genes: pth

11. ATP:D-galacturonate 1-phosphotransferase (GLRNTPT)
   ATP + D-Galacturonate <-> ADP + D-Galacturonate 1-phosphate  (cytosol)
   Genes: udk

12. glucuronate isomerase (D-glucuronate) (GUI1), EC 5.3.1.12
   D-glucuronate <-> D-Fructuronate  (cytosol)
   Genes: UKK_RS12285 or uxaC

13. Mannonate oxidoreductase (MANAO), EC 1.1.1.57
   D-Mannonate + NAD+ <-> D-Fructuronate + H+ + NADH  (cytosol)
   Genes: UKK_RS16675

14. glucuronate isomerase (D-galacturonate) (GUI2), EC 5.3.1.12
   D-Galacturonate <-> D-Tagaturonate  (cytosol)
   Genes: uxaC or UKK_RS12285

15. tagaturonate reductase (TAGURr), EC 1.1.1.58
   D-Altronate + NAD+ <-> H+ + NADH + D-Tagaturonate  (cytosol)
   Genes: UKK_RS12295

16. D-mannonate hydrolyase (MNNH), EC 4.2.1.8
   D-Mannonate -> 2-Dehydro-3-deoxy-D-gluconate + H2O  (cytosol)
   Genes: UKK_RS16680 or uxuA or UKK_RS16390 or uxuA

17. L-ribulose-5-phosphate 3-epimerase (RB5PE), EC 5.1.3.22, 5.-.-.-
   L-Ribulose 5-phosphate <-> L-Xylulose 5-phosphate  (cytosol)
   Genes: 1158649.3.1612_38.peg or 1158649.3.2759_38.peg

18. L-ribulose-phosphate 4-epimerase (RBP4E), EC 5.1.3.4
   L-Ribulose 5-phosphate <-> D-xylulose 5-phosphate(2-)  (cytosol)
   Genes: E6A31_RS10670 or UKK_RS12410 or UKK_RS11145 or UKK_RS18615

19. UDP galactose:undecaprenyl-phosphate galactose phosphotransferase (UCPGPT)
   Undecaprenyl phosphate + UDP-D-galactose(2-) <-> alpha-D-Galactosyl-diphosphoundecaprenol + UMP  (cytosol)
   Genes: UKK_RS08280 or UKK_RS14730

20. UDP-L-arabinose 4-epimerase (UDPAE)
   UDP-L-arabinose <-> UDP-alpha-D-xylose(2-)  (cytosol)
   Genes: WP_002289253.1 or E6A31_RS06845

21. UDP-glucose 4,6-hydro-lyase (UDP-4-dehydro-6-deoxy-D-glucose-forming) (UDPG46HL)
   UDPglucose <-> H2O + UDP-4-dehydro-6-deoxy-D-glucose  (cytosol)
   Genes: uxuA or UKK_RS16390 or UKK_RS16680 or uxuA

22. UDPglucoseNAD+ oxidoreductase (UDPGDr), EC 1.1.1.22
   H2O + 2 NAD+ + UDPglucose <-> 3 H+ + 2 NADH + UDP-D-glucuronate  (cytosol)
   Genes: WP_002312259.1 or UKK_RS14735

23. xylose isomerase (XYLI1), EC 5.3.1.5
   aldehydo-D-xylose <-> D-xylulose  (cytosol)
   Genes: E6A31_RS08105 or UKK_RS15300

Genes: WP_002287570.1, UKK_RS18460, E6A31_RS12030, araA, UKK_RS11150, manA, UKK_RS11225, UKK_RS18500, UKK_RS05090, WP_002294414.1, E6A31_RS01095, pth, udk, UKK_RS12285, uxaC, UKK_RS16675, UKK_RS16680, uxuA, UKK_RS16390, 1158649.3.1612_38.peg, 1158649.3.2759_38.peg, E6A31_RS10670, UKK_RS12410, UKK_RS11145, UKK_RS18615, UKK_RS12295, UKK_RS08280, UKK_RS14730, WP_002289253.1, E6A31_RS06845, WP_002312259.1, UKK_RS14735, E6A31_RS08105, UKK_RS15300